One subsystem of AGORA2 Acinetobacter baumannii OIFC099, a genome-scale metabolic model of Acinetobacter baumannii OIFC099, version 2.01: 11 reactions and 16 genes.

1. 2-Oxo-2,5-dihydrofuran-5-acetate delta3-delat2-isomerase, EC 5.3.3.4
   Muconolactone ⇌ 5-Oxo-4,5-dihydrofuran-2-acetate  (cytosol)
   Genes: ACIN5099_RS19780
   MetaNetX MNXR3657

2. 3-oxoadipate enol-lactone hydrolase, EC 3.1.1.24
   5-Oxo-4,5-dihydrofuran-2-acetate + H2O → 3-Oxoadipate + H+  (cytosol)
   Genes: ACIN5099_RS19805 or ACIN5099_RS19985
   MetaNetX MNXR4008

3. protocatechuate 3,4-dioxygenase, EC 1.13.11.3
   Protocatechuate + O2 → 3-Carboxy-cis,cis-muconate + 2 H+  (cytosol)
   Genes: ACIN5099_RS19965 or ACIN5099_RS19970
   MetaNetX MNXR4119

4. 2-Carboxy-2,5-dihydro-5-oxofuran-2-acetate lyase (decyclizing), EC 5.5.1.2
   2-Carboxy-2,5-dihydro-5-oxofuran-2-acetate ⇌ 3-Carboxy-cis,cis-muconate + H+  (cytosol)
   Genes: ACIN5099_RS19990
   MetaNetX MNXR3655

5. 3-oxoadipyl-CoA thiolase, EC 2.3.1.174
   CoA + 3-Oxoadipyl-CoA → Acetyl-CoA + Succinyl-CoA  (cytosol)

6. benzoate 1,2-dioxygenase, EC 1.14.12.10
   benzoate + H+ + NADH + O2 → cis-1,2-dihydroxycyclohexa-3,5-diene-1-carboxylate + NAD+  (cytosol)
   Genes: (ACIN5099_RS22855 or ACIN5099_RS10695) or (ACIN5099_RS10690 or ACIN5099_RS22850 or ACIN5099_RS19855)
   MetaNetX MNXR986

7. 1,2-dihydrodihydroxybenzoate dehydrogenase, EC 1.3.1.25
   cis-1,2-dihydroxycyclohexa-3,5-diene-1-carboxylate + NAD+ → Catechol + CO2 + H+ + NADH  (cytosol)
   Genes: ACIN5099_RS22865
   MetaNetX MNXR989

8. catechol 1,2-dioxygenase, EC 1.13.11.1
   Catechol + O2 → cis,cis-Muconate + H+  (cytosol)
   Genes: ACIN5099_RS19785
   MetaNetX MNXR1048

9. muconate cycloisomerase, EC 5.5.1.1
   cis,cis-Muconate + H+ ⇌ mucolactone  (cytosol)
   Genes: ACIN5099_RS19775
   MetaNetX MNXR3656

10. Benzoate 1,2-dioxygenase, NADP, EC 1.14.12.10
   benzoate + H+ + NADPH + O2 → cis-1,2-dihydroxycyclohexa-3,5-diene-1-carboxylate + NADP+  (cytosol)
   Genes: (ACIN5099_RS22855 or ACIN5099_RS10695) or (ACIN5099_RS19855 or ACIN5099_RS22850 or ACIN5099_RS10690)
   MetaNetX MNXR16233

11. 4-carboxymuconolactone decarboxylase, EC 4.1.1.44
   2-Carboxy-2,5-dihydro-5-oxofuran-2-acetate + H+ → 5-Oxo-4,5-dihydrofuran-2-acetate + CO2  (cytosol)
   Genes: ACIN5099_RS19975 or ACIN5099_RS17290
   MetaNetX MNXR228

Genes: ACIN5099_RS19780, ACIN5099_RS19965, ACIN5099_RS19970, ACIN5099_RS22855, ACIN5099_RS10695, ACIN5099_RS10690, ACIN5099_RS22850, ACIN5099_RS19855, ACIN5099_RS22865, ACIN5099_RS19785, ACIN5099_RS19975, ACIN5099_RS17290, ACIN5099_RS19775, ACIN5099_RS19805, ACIN5099_RS19985, ACIN5099_RS19990

Subsystem: Benzoate degradation